One subsystem of Aliivibrio_sp_A13_bc59_testmultiplegenomes (TheMEMOLab/SalmonMicrobialGenomeAtlas_SMGA), a genome-scale metabolic model of an organism or community that the file does not name: 12 reactions and 16 genes.

reaction | equation | compartment | EC | gene rule | PMID
L-Arogenate hydro-lyase | L-Arogenate + H+ -> CO2 + H2O + L-phenylalanine | cytosol | 4.2.1.51, 4.2.1.91 | Aliivibrio_sp._A13_bc59__testmultiplegenomes.RAST.CDS.901 | -
Phenylalanine Transaminase | 2-Oxoglutarate + L-phenylalanine <-> L-glutamate + keto-phenylpyruvate | cytosol | 2.6.1.1, 2.6.1.5, 2.6.1.57 | Aliivibrio_sp._A13_bc59__testmultiplegenomes.RAST.CDS.600 or (Aliivibrio_sp._A13_bc59__testmultiplegenomes.RAST.CDS.3607 or Aliivibrio_sp._A13_bc59__testmultiplegenomes.RAST.CDS.1143) | -
3-deoxy-D-arabino-heptulosonate 7-phosphate synthetase | D-Erythrose 4-phosphate + H2O + Phosphoenolpyruvate -> 2-Dehydro-3-deoxy-D-arabino-heptonate 7-phosphate + phosphate | cytosol | 2.5.1.54 | Aliivibrio_sp._A13_bc59__testmultiplegenomes.RAST.CDS.115 or Aliivibrio_sp._A13_bc59__testmultiplegenomes.RAST.CDS.826 or Aliivibrio_sp._A13_bc59__testmultiplegenomes.RAST.CDS.2797 | -
3-dehydroquinate synthase | 2-Dehydro-3-deoxy-D-arabino-heptonate 7-phosphate -> 3-Dehydroquinate + phosphate | cytosol | 4.2.3.4 | Aliivibrio_sp._A13_bc59__testmultiplegenomes.RAST.CDS.2034 | -
3-dehydroquinate dehydratase, irreversible | 3-Dehydroquinate -> 3-Dehydroshikimate + H2O | cytosol | 4.2.1.10 | Aliivibrio_sp._A13_bc59__testmultiplegenomes.RAST.CDS.2125 | -
shikimate dehydrogenase | 3-Dehydroshikimate + H+ + NADPH <-> NADP+ + Shikimate | cytosol | 1.1.1.25, 1.1.1.282 | Aliivibrio_sp._A13_bc59__testmultiplegenomes.RAST.CDS.2279 | -
shikimate kinase | ATP + Shikimate -> ADP + H+ + Shikimate 5-phosphate | cytosol | 2.7.1.71 | Aliivibrio_sp._A13_bc59__testmultiplegenomes.RAST.CDS.2035 | -
3-phosphoshikimate 1-carboxyvinyltransferase | Phosphoenolpyruvate + Shikimate 5-phosphate <-> 5-O-(1-Carboxyvinyl)-3-phosphoshikimate + phosphate | cytosol | 2.5.1.19 | Aliivibrio_sp._A13_bc59__testmultiplegenomes.RAST.CDS.116 or Aliivibrio_sp._A13_bc59__testmultiplegenomes.RAST.CDS.1497 | -
chorismate synthase | 5-O-(1-Carboxyvinyl)-3-phosphoshikimate -> chorismate + phosphate | cytosol | 4.2.3.5 | Aliivibrio_sp._A13_bc59__testmultiplegenomes.RAST.CDS.1543 | -
chorismate mutase | chorismate -> Prephenate | cytosol | 5.4.99.5 | (Aliivibrio_sp._A13_bc59__testmultiplegenomes.RAST.CDS.123 or Aliivibrio_sp._A13_bc59__testmultiplegenomes.RAST.CDS.116) or (Aliivibrio_sp._A13_bc59__testmultiplegenomes.RAST.CDS.123 or Aliivibrio_sp._A13_bc59__testmultiplegenomes.RAST.CDS.901) | -
prephenate dehydratase | H+ + Prephenate -> CO2 + H2O + keto-phenylpyruvate | cytosol | 4.2.1.51, 4.2.1.91 | (Aliivibrio_sp._A13_bc59__testmultiplegenomes.RAST.CDS.116 or Aliivibrio_sp._A13_bc59__testmultiplegenomes.RAST.CDS.123) or (Aliivibrio_sp._A13_bc59__testmultiplegenomes.RAST.CDS.123 or Aliivibrio_sp._A13_bc59__testmultiplegenomes.RAST.CDS.901) | -
2-oxopent-4-enoate hydratase | H2O + 2-Oxopent-4-enoate -> 4-Hydroxy-2-oxopentanoate | cytosol | 4.2.1.80 | Aliivibrio_sp._A13_bc59__testmultiplegenomes.RAST.CDS.645 | -

Genes: Aliivibrio_sp._A13_bc59__testmultiplegenomes.RAST.CDS.901, Aliivibrio_sp._A13_bc59__testmultiplegenomes.RAST.CDS.123, Aliivibrio_sp._A13_bc59__testmultiplegenomes.RAST.CDS.116, Aliivibrio_sp._A13_bc59__testmultiplegenomes.RAST.CDS.1543, Aliivibrio_sp._A13_bc59__testmultiplegenomes.RAST.CDS.115, Aliivibrio_sp._A13_bc59__testmultiplegenomes.RAST.CDS.826, Aliivibrio_sp._A13_bc59__testmultiplegenomes.RAST.CDS.2797, Aliivibrio_sp._A13_bc59__testmultiplegenomes.RAST.CDS.2034, Aliivibrio_sp._A13_bc59__testmultiplegenomes.RAST.CDS.2125, Aliivibrio_sp._A13_bc59__testmultiplegenomes.RAST.CDS.645, Aliivibrio_sp._A13_bc59__testmultiplegenomes.RAST.CDS.600, Aliivibrio_sp._A13_bc59__testmultiplegenomes.RAST.CDS.3607, Aliivibrio_sp._A13_bc59__testmultiplegenomes.RAST.CDS.1143, Aliivibrio_sp._A13_bc59__testmultiplegenomes.RAST.CDS.1497, Aliivibrio_sp._A13_bc59__testmultiplegenomes.RAST.CDS.2279, Aliivibrio_sp._A13_bc59__testmultiplegenomes.RAST.CDS.2035

Subsystem: Phenylalanine metabolism